Pathway: Cysteine and methionine metabolism - Chlamydia trachomatis L3/404/LN
KEGG pathway ctrn00270
Organism: Chlamydia trachomatis L3/404/LN (Prokaryotes > Bacteria > Chlamydiota > Chlamydia)
Projected from a reference pathway through KEGG orthologs, so not all of it need apply to this organism.
Class: Metabolism > Amino acid metabolism

Cysteine and methionine are sulfur-containing amino acids. Cysteine is synthesized from serine through different pathways in different organism groups. In bacteria and plants, cysteine is converted from serine (via acetylserine) by transfer of hydrogen sulfide. In animals, methionine-derived homocysteine is used as sulfur source and its condensation product with serine (cystathionine) is converted to cysteine. Cysteine is metabolized to pyruvate in multiple routes. Methionine is an essential amino acid, which animals cannot synthesize. In bacteria and plants, methionine is synthesized from aspartate. S-Adenosylmethionine (SAM), synthesized from methionine and ATP, is a methyl group donor in many important transfer reactions including DNA methylation for regulation of gene expression. SAM may also be used to regenerate methionine in the methionine salvage pathway.

[Reactions]
- 5'-Methylthioadenosine => S-Methyl-5-thio-D-ribose 1-phosphate. 5'-Methylthioadenosine + Orthophosphate <=> Adenine + S-Methyl-5-thio-D-ribose 1-phosphate (R01402, EC 2.4.2.28). Catalysed by purine-nucleoside/S-methyl-5'-thioadenosine phosphorylase / adenosine deaminase: L3404_00058.
- L-Aspartate => 4-Phospho-L-aspartate. ATP + L-Aspartate <=> ADP + 4-Phospho-L-aspartate (R00480, EC 2.7.2.4). Catalysed by aspartate kinase: L3404_00376.
- 4-Phospho-L-aspartate => L-Aspartate 4-semialdehyde. L-Aspartate 4-semialdehyde + Orthophosphate + NADP+ <=> 4-Phospho-L-aspartate + NADPH + H+ (R02291, EC 1.2.1.11). Catalysed by aspartate-semialdehyde dehydrogenase: L3404_00377.
- 3-Sulfino-L-alanine => 3-Sulfinylpyruvate. 3-Sulfino-L-alanine + 2-Oxoglutarate <=> 3-Sulfinylpyruvate + L-Glutamate (R02619, EC 2.6.1.1). Catalysed by aspartate aminotransferase: L3404_00670.
- L-Cysteine <=> Mercaptopyruvate. L-Cysteine + 2-Oxoglutarate <=> Mercaptopyruvate + Glutamate (R00896, EC 2.6.1.1). Catalysed by aspartate aminotransferase: L3404_00670.
- L-Cysteate <=> 3-Sulfopyruvate. L-Cysteate + 2-Oxoglutarate <=> 3-Sulfopyruvate + L-Glutamate (R02433, EC 2.6.1.1). Catalysed by aspartate aminotransferase: L3404_00670.
- (2R)-3-Sulfolactate <=> 3-Sulfopyruvate. (2R)-3-Sulfolactate + NAD+ <=> 3-Sulfopyruvate + NADH + H+ (R07136, EC 1.1.1.37). Catalysed by malate dehydrogenase: L3404_00390.

[Compounds on the reference map, across all species]
S-Adenosyl-L-methionine; S-Adenosyl-L-homocysteine; Pyruvate; L-Alanine; L-Aspartate; Glutathione; Sulfate; L-Serine; L-Methionine; Sulfite; L-Cysteine; 2-Oxobutanoate; L-Homocysteine; 5'-Methylthioadenosine; 3-Phospho-D-glycerate; L-Homoserine; Hydrogen sulfide; Methanethiol; L-Aspartate 4-semialdehyde; L-Cystine; L-Cysteate; 3-Sulfino-L-alanine; D-Cysteine; Mercaptopyruvate; O-Acetyl-L-serine; O-Phospho-L-serine; O-Acetyl-L-homoserine; O-Succinyl-L-homoserine; S-Adenosylmethioninamine; 4-Methylthio-2-oxobutanoic acid; 1-Aminocyclopropane-1-carboxylate; L-Homocystine; Thiocysteine; Dehydroalanine; L-Cystathionine; (S)-2-Aminobutanoate; L-Methionine S-oxide; 4-Phospho-L-aspartate; 5-Methylthio-D-ribose; N-Formylmethionine; 3-Phosphonooxypyruvate; S-Inosyl-L-homocysteine; S-Ribosyl-L-homocysteine; S-Methyl-5-thio-D-ribose 1-phosphate; S-Methyl-5-thio-D-ribulose 1-phosphate; Nicotianamine; Aminoacyl-L-methionine; S-Glutathionyl-L-cysteine; 3-Sulfinylpyruvate; 3-Sulfopyruvate; 3-Mercaptolactate; S-Sulfo-L-cysteine; Ethylene; 3-(Methylthio)propanoate; Sulfur dioxide; 1-Deoxy-D-xylulose 5-phosphate; HSO3-; (S)-3-Sulfolactate; (2R)-3-Sulfolactate; 1,2-Dihydroxy-5-(methylthio)pent-1-en-3-one; 2,3-Diketo-5-methylthiopentyl-1-phosphate; 2-Hydroxy-3-keto-5-methylthiopentenyl-1-phosphate; N-Acyl-L-homoserine lactone; 5'-S-Methyl-5'-thioinosine; gamma-L-Glutamyl-L-2-aminobutyrate; Ophthalmate; S-Methyl-1-thio-D-xylulose 5-phosphate

[Related pathways]
- Glycolysis / Gluconeogenesis; Alanine, aspartate and glutamate metabolism; Glycine, serine and threonine metabolism; Valine, leucine and isoleucine biosynthesis; Glutathione metabolism; Pyruvate metabolism; Propanoate metabolism; Pantothenate and CoA biosynthesis; Terpenoid backbone biosynthesis; Sulfur metabolism
